# Phospholipid Biosynthesis CL(15:0/16:0/16:0/25:1(11Z)) (PW760978)

Organism: Escherichia coli
Category: Metabolic

## Description
Phospholipids are membrane components in E. coli. The major phospholipids of E. coli are phosphatidylethanolamine, phosphatidylglycerol and cardiolipin. All phospholipids contain sn-glycerol-3-phosphate esterified with fatty acids at the sn-1 and sn-2 positions. The reaction starts from a glycerone phosphate (dihydroxyacetone phosphate) produced in glycolysis. The glycerone phosphate is transformed to a sn-glycerol 3-phosphate (glycerol 3 phosphate) by NADPH driven glycerol-3-phosphate dehydrogenase. Sn-glycerol 3-phosphate is transformed to a 1-acyl-sn-glycerol 3-phosphate(1-oleyl-2-lyso-phosphatidate , 1-palmitoylglycerol 3-phosphate , 1-stearoyl-sn-glycerol 3-phosphate). This can be achieve by a sn-glycerol-3-phosphate 1-0-acyltransferase that interacts either with a long-chain acyl-CoA or with an acyl-[acp]. The 1-acyl-sn-glycerol 3-phosphate is transformed into a 1,2-diacyl-sn-glycerol 3-phosphate through a 1-acylglycerol-3-phosphate O-acyltransferase. This compound is then converted into a CPD-diacylglycerol through a CTP (phosphatidate cytididyltransferase. CPD-diacylglycerol can be transformed either to a L-1-phosphatidylserine or a L-1-phosphatidylglycerol-phosphate through a phosphatidylserine synthase or a phosphatidylglycerophosphate synthase respectively. The L-1-phosphatidylserine transforms into L-1-phosphatidylethanolamine through a phosphatidylserine decarboxylase, o the other hand L-1-phosphatidylglycerol-phosphate gets transformed into a L-1-phosphatidyl-glycerol through a phosphatidylglycerophosphatase. These 2 products combines produce a cardiolipin and a ethanolamine. The L-1 phosphatidyl-glycerol can also interact with cardiolipin synthase resulting in a glycerol and a cardiolipin.

## References
PMID 26443744